Eubacterium_SEED_model (itsamit/BovineGut): genome-scale metabolic model of an organism or community that the file does not name
File BF_Final.sbml in the GitHub repository itsamit/BovineGut.

The model has 1408 reactions, 1456 metabolites and 638 genes. Metabolites by compartment: cytosol_0 1274, extracellular_0 182.
The model file names no subsystems; reactions are grouped by the subsystem or pathway that their identifiers have in BiGG, VMH, KEGG or MetaCyc, so a group may be only a fragment of its pathway.

Subsystems (reactions, genes):
- Reactions with no subsystem: 448, 243
- Transport: 95, 45
- Exchange and demand reactions: 93, 0
- Purine metabolism: 54, 42
- Pyrimidine metabolism: 46, 45
- Fatty acid biosynthesis: 39, 11
- Porphyrin and chlorophyll metabolism: 26, 12
- Glycolysis / Gluconeogenesis: 22, 24
- Arginine and proline metabolism: 22, 17
- Glycine, serine and threonine metabolism: 22, 24
- Phenylalanine, tyrosine and tryptophan biosynthesis: 20, 17
- Amino sugar and nucleotide sugar metabolism: 18, 25
- Cysteine and methionine metabolism: 17, 19
- Pentose and glucuronate interconversions: 17, 18
- Alanine, aspartate and glutamate metabolism: 16, 23
- Galactose metabolism: 16, 21
- Nicotinate and nicotinamide metabolism: 16, 17
- Histidine metabolism: 15, 16
- Starch and sucrose metabolism: 14, 36
- Valine, leucine and isoleucine biosynthesis: 14, 6
- Terpenoid backbone biosynthesis: 13, 10
- One carbon pool by folate: 12, 9
- Pentose phosphate pathway: 12, 21
- Folate biosynthesis: 11, 8
- Pantothenate and CoA biosynthesis: 11, 12
- Thiamine metabolism: 11, 5
- Butanoate metabolism: 11, 10
- Fructose and mannose metabolism: 10, 12
- Propanoate metabolism: 10, 11
- Citrate cycle (TCA cycle): 9, 3
- Glyoxylate and dicarboxylate metabolism: 9, 9
- Riboflavin metabolism: 9, 5
- Glycerophospholipid metabolism: 9, 7
- Lysine biosynthesis: 9, 5
- Pyruvate metabolism: 9, 11
- Naphthalene degradation: 8, 4
- Peptidoglycan biosynthesis: 7, 5
- Streptomycin biosynthesis: 7, 11
- Vitamin B6 metabolism: 7, 6
- Ubiquinone and other terpenoid-quinone biosynthesis: 7, 4
- Primary bile acid biosynthesis: 6, 3
- Fatty acid elongation: 6, 2
- beta-Alanine metabolism: 6, 8
- Ascorbate and aldarate metabolism: 6, 9
- Inositol phosphate metabolism: 6, 5
- Anthocyanin biosynthesis: 6, 1
- Sphingolipid metabolism: 5, 31
- Benzoate degradation: 5, 3
- Carbon fixation in photosynthetic organisms: 5, 10
- Lysine degradation: 4, 3
- Taurine and hypotaurine metabolism: 4, 5
- Fatty Acid Degradation: 4, 4
- Atrazine degradation: 4, 3
- Retinol metabolism: 4, 3
- D-Glutamine and D-glutamate metabolism: 4, 3
- Valine, leucine and isoleucine degradation: 4, 3
- Phenylalanine metabolism: 4, 4
- Glutathione metabolism: 4, 4
- Glycerolipid metabolism: 4, 5
- Limonene and pinene degradation: 3, 2
- Methane metabolism: 3, 7
- Geraniol degradation: 3, 1
- Drug metabolism - other enzymes: 3, 5
- Polycyclic aromatic hydrocarbon degradation: 3, 2
- Drug metabolism - cytochrome P450: 3, 2
- Biosynthesis of siderophore group nonribosomal peptides: 2, 2
- Biosynthesis of 12-, 14- and 16-membered macrolides: 2, 1
- Steroid biosynthesis: 2, 1
- Arachidonic acid metabolism: 2, 1
- Ether lipid metabolism: 2, 1
- Cyanoamino acid metabolism: 2, 2
- Aminobenzoate degradation: 2, 2
- superpathway of chorismate metabolism: 2, 1
- Chloroalkane and chloroalkene degradation: 2, 2
- Tryptophan metabolism: 2, 1
- D-Alanine metabolism: 2, 1
- Xylene degradation: 2, 1
- Glycosphingolipid biosynthesis - ganglio series: 2, 17
- Zeatin biosynthesis: 2, 1
- long-chain fatty acid activation: 2, 7
- Tyrosine metabolism: 2, 2
- methylglyoxal degradation VI: 1, 1
- S-adenosyl-L-methionine cycle I: 1, 1
- superpathway of purines degradation in plants: 1, 1
- superpathway of (Kdo)2-lipid A biosynthesis: 1, 1
- Ethylbenzene degradation: 1, 1
- (aminomethyl)phosphonate degradation: 1, 1
- Selenocompound metabolism: 1, 1
- Phosphonate and phosphinate metabolism: 1, 1
- 2-deoxy-D-glucose 6-phosphate degradation: 1, 1
- pyruvate fermentation to opines: 1, 1
- poly(ribitol phosphate) wall teichoic acid biosynthesis I (B. subtilis): 1, 1
- fructan biosynthesis: 1, 1
- citrate lyase activation: 1, 1
- Clavulanic acid biosynthesis: 1, 1
- acetyl-CoA fermentation to butanoate II: 1, 1
- succinoglycan biosynthesis: 1, 3
- Indole alkaloid biosynthesis: 1, 1
- DDT degradation: 1, 1
- Phenylpropanoid biosynthesis: 1, 1
- rubber biosynthesis: 1, 1
- sophoraflavanone G biosynthesis: 1, 1
- Polyketide sugar unit biosynthesis: 1, 1
- Tropane, piperidine and pyridine alkaloid biosynthesis: 1, 1
- galactitol degradation: 1, 1
- superpathway of phospholipid biosynthesis II (plants): 1, 1
- ATP biosynthesis: 1, 9
- Dioxin degradation: 1, 1
- Penicillin and cephalosporin biosynthesis: 1, 2
- Caprolactam degradation: 1, 1
- Lipopolysaccharide biosynthesis: 1, 1
- lactose degradation II: 1, 16
- ophiobolin F biosynthesis: 1, 1
- Nitrogen metabolism: 1, 1
- Metabolism of xenobiotics by cytochrome P450: 1, 2
- L-lysine biosynthesis V: 1, 1
- Sesquiterpenoid and triterpenoid biosynthesis: 1, 1
- arsenic detoxification (mammals): 1, 1
- sedoheptulose bisphosphate bypass: 1, 3
- Monoterpenoid biosynthesis: 1, 2
- 2'-deoxymugineic acid phytosiderophore biosynthesis: 1, 1
- L-leucine degradation I: 1, 0
- enterobacterial common antigen biosynthesis: 1, 0
- L-isoleucine degradation I: 1, 0
- superpathway of branched chain amino acid biosynthesis: 1, 0
- aerobic respiration I (cytochrome c): 1, 0
- 4-aminobutanoate degradation V: 1, 0

Biomass reaction GramPositiveBiomass auto biomass: Protein biosynthesis + 0.261005 L-Glutamine + 0.00793966 K+ + 0.00793966 FAD + 0.216753 L-Serine + 0.307716 L-Valine + 0.00793966 S-Adenosyl-L-methionine + 0.00180606 Isoheptadecanoyllipoteichoic acid (n=24), linked, N-acetyl-D-glucosamine + 0.00180606 Anteisoheptadecanoyllipoteichoic acid (n=24), linked, N-acetyl-D-glucosamine + 0.00180606 Anteisoheptadecanoyllipoteichoic acid (n=24), linked, glucose substituted + 0.00180606 Isoheptadecanoyllipoteichoic acid (n=24), linked, unsubstituted + 41.257 H+ + 0.0819482 L-Histidine + 0.00180606 Bactoprenyl diphosphate + 0.193398 L-Arginine + 0.00793966 Cl- + 0.0261242 CTP + 0.00793966 Mn2+ + 0.00793966 NADP + 0.00793966 Putrescine + 0.00793966 10-Formyltetrahydrofolate + 0.148326 L-Asparagine + 0.00793966 Zn2+ + 0.270429 L-Isoleucine + 0.00793966 Cu2+ + 0.00858713 Isoheptadecanoylcardiolipin (B. subtilis) + 0.0424026 GTP + 0.00793966 NAD + 0.00180606 Isoheptadecanoyllipoteichoic acid (n=24), linked, D-alanine substituted + 0.161028 L-Proline + 0.00180606 Stearoyllipoteichoic acid (n=24), linked, N-acetyl-D-glucosamine + 0.00858713 Diisoheptadecanoylphosphatidylglycerol + 0.34746 L-Leucine + 0.00858713 Anteisoheptadecanoylcardiolipin (B. subtilis) + 0.00858713 Phosphatidylglycerol dioctadecanoyl + 0.0134367 dCTP + 0.00858713 phosphatidylethanolamine dioctadecanoyl + 0.00180606 tcam + 0.323695 L-Lysine + 0.0544956 L-Tryptophan + 0.00180606 Stearoyllipoteichoic acid (n=24), linked, glucose substituted + 0.00793966 GSH + 0.0134367 TTP + 0.00793966 5-Methyltetrahydrofolate + 0.056954 L-Cysteine + 0.00793966 Ubiquinone-8 + 0.00858713 Dianteisoheptadecanoylphosphatidylethanolamine + 0.00793966 Pyridoxal phosphate + 0.00793966 Ca2+ + 0.00858713 Stearoylcardiolipin (B. subtilis) + 0.267561 L-Alanine + 0.00180606 Stearoyllipoteichoic acid (n=24), linked, D-alanine substituted + 0.00180606 glycerol teichoic acid (n=45), linked, unsubstituted + 0.00180606 Anteisoheptadecanoyllipoteichoic acid (n=24), linked, unsubstituted + 0.00793966 CoA + 0.0282247 UTP + 0.00180606 Stearoyllipoteichoic acid (n=24), linked, unsubstituted + 41.2914 ATP + 0.00793966 Fe2+ + 0.00793966 Riboflavin + 0.00858713 Dianteisoheptadecanoylphosphatidylglycerol + 0.00793966 ACP + 0.0134367 dATP + 0.00180606 Isoheptadecanoyllipoteichoic acid (n=24), linked, glucose substituted + 0.186842 L-Threonine + 0.0134367 dGTP + 0.00180606 glycerol teichoic acid (n=45), linked, D-ala substituted + 0.00858713 Diisoheptadecanoylphosphatidylethanolamine + 0.00180606 glycerol teichoic acid (n=45), linked, glucose substituted + 0.00793966 Calomide + 0.00793966 fe3 + DNA replication + 0.00793966 Sulfate + 0.00793966 Co2+ + RNA transcription + 0.00180606 Anteisoheptadecanoyllipoteichoic acid (n=24), linked, D-alanine substituted + 0.00793966 Mg + 0.00180606 Peptidoglycan polymer (n subunits) + 0.00793966 Siroheme + 0.261005 L-Glutamate => 0.00793966 Cobinamide + 41.2491 Phosphate + 41.257 ADP + 0.00722423 Peptidoglycan polymer (n-1 subunits) + Biomass + 0.184893 PPi + 45.354 H2O + 0.00793966 apo-ACP + 0.00793966 Dimethylbenzimidazole